Path2Models BMID000000140878: Nicotinate and nicotinamide metabolism
Organism: Eggerthella lenta (strain ATCC 25559 / DSM 2243 / JCM 9979 / NCTC 11813 / VPI 0255)
16 reactions and 13 genes.
The model assigns no subsystems; reactions are grouped by the KEGG pathway of their KEGG reaction, so a group may be only a fragment of its pathway. Arrows are two-way because the pipeline did not curate directions.

- H(+) + nicotinamide + alpha-D-ribose 1-phosphate(2-) ⇌ beta-nicotinamide D-riboside + phosphate in the intracellular. N-Ribosylnicotinamide:orthophosphate ribosyltransferase (EC 2.4.2.1), encoded by Elen_1889.
- H2O + beta-nicotinamide D-ribonucleotide ⇌ beta-nicotinamide D-riboside + phosphate in the intracellular. Nicotinamide ribonucleotide phosphohydrolase (EC 3.1.3.5), encoded by MetaCyc_GHWY_202_MONOMER or MetaCyc_GHWY_1365_MONOMER.
- H2O + nicotinamide ⇌ NH4(+) + nicotinate in the intracellular. Nicotinamide amidohydrolase (EC 3.5.1.19), encoded by MetaCyc_GHWY_777_MONOMER.
- H(+) + nicotinate + alpha-D-ribose 1-phosphate(2-) ⇌ beta-D-ribosylnicotinate + phosphate in the intracellular. Nicotinate D-ribonucleoside:orthophosphate ribosyltransferase (EC 2.4.2.1), encoded by Elen_1889.
- H(+) + nicotinate + 5-phosphoribosyl diphosphate ⇌ diphosphate(3-) + nicotinate beta-D-ribonucleotide in the intracellular. Nicotinate D-ribonucleotide:diphosphate phosphoribosyltransferase (EC 2.4.2.11), encoded by Elen_1148 or MetaCyc_GHWY_1163_MONOMER.
- H(+) + nicotinate beta-D-ribonucleotide + ATP ⇌ diphosphate(3-) + deamido-NAD(2-) in the intracellular. ATP:nicotinamide-nucleotide adenylyltransferase (EC 2.7.7.1, 2.7.7.18), encoded by Elen_2008 or MetaCyc_GHWY_2044_MONOMER.
- H2O + ATP + deamido-NAD(2-) + L-glutamine zwitterion ⇌ H(+) + diphosphate(3-) + AMP + NAD(+) + L-glutamate in the intracellular. Deamido-NAD+:L-glutamine amido-ligase (AMP-forming) (EC 6.3.1.5, 6.3.5.1), encoded by Elen_2828 or MetaCyc_GHWY_2884_MONOMER.
- H(+) + ATP + beta-nicotinamide D-ribonucleotide ⇌ diphosphate(3-) + NAD(+) in the intracellular. ATP:nicotinamide-nucleotide adenylyltransferase (EC 2.7.7.1, 2.7.7.18), encoded by Elen_2008.
- H(+) + NADP(+) + ADP ⇌ ATP + NAD(+) in the intracellular. ATP:NAD+ 2'-phosphotransferase (EC 2.7.1.23), encoded by Elen_2116 or MetaCyc_GHWY_2159_MONOMER.
- H(+) + diphosphate(3-) + AMP + NAD(+) ⇌ NH4(+) + ATP + deamido-NAD(2-) in the intracellular. deamido-NAD+:ammonia ligase (AMP-forming) (EC 6.3.1.5, 6.3.5.1), encoded by Elen_2828 or MetaCyc_GHWY_2884_MONOMER.
- NADPH + NAD(+) ⇌ NADH(2-) + NADP(+) in the intracellular. NADPH:NAD+ oxidoreductase (EC 1.6.1.1, 1.6.1.2), encoded by Elen_2116.
- H2O + NADP(+) ⇌ NAD(+) + phosphate in the intracellular. NADP+ 2'-phosphohydrolase (EC 3.1.3.-), no gene assigned.
- H2O + NAD(+) ⇌ 2 H(+) + AMP + beta-nicotinamide D-ribonucleotide in the intracellular. NAD+ phosphohydrolase (EC 3.6.1.22, 3.6.1.9, 6.5.1.2), encoded by MetaCyc_GHWY_202_MONOMER.
- 2 H(+) + 5-phosphoribosyl diphosphate + quinolinate(2-) ⇌ diphosphate(3-) + CO(2) + nicotinate beta-D-ribonucleotide in the intracellular. Nicotinate-nucleotide:pyrophosphate phosphoribosyltransferase (carboxylating) (EC 2.4.2.19), encoded by MetaCyc_GHWY_2271_MONOMER.
- H(+) + hydrogen peroxide + Iminoaspartate ⇌ dioxygen + L-aspartate(1-) in the intracellular. L-aspartate:oxygen oxidoreductase (EC 1.4.3.16), no gene assigned.
- Iminoaspartate + glycerone phosphate ⇌ 2 H2O + quinolinate(2-) + phosphate in the intracellular. glycerone phosphate:iminosuccinate alkyltransferase (cyclizing) (EC 2.5.1.72), no gene assigned.